A KEGG organism pathway
Organism: Streptomyces malaysiensis subsp. malaysiensis DSM 4137 (Prokaryotes > Bacteria > Actinomycetota > Streptomyces)
Projected from a reference pathway through KEGG orthologs, so not all of it need apply to this organism.

[Reactions]
  Geraniol => Geranial. Geraniol + NADP+ <=> Geranial + NADPH + H+ (R03581, EC 1.1.1.183). Catalysed by alcohol/geraniol dehydrogenase (NADP+): SMALA_3483.
  3-Hydroxy-3-(4-methylpent-3-en-1-yl)glutaryl-CoA => 7-Methyl-3-oxo-6-octenoyl-CoA. 3-Hydroxy-3-(4-methylpent-3-en-1-yl)glutaryl-CoA <=> 7-Methyl-3-oxo-6-octenoyl-CoA + Acetate (R08090, EC 4.1.3.4). Catalysed by hydroxymethylglutaryl-CoA lyase: SMALA_2809, SMALA_0830.
  7-Methyl-3-oxo-6-octenoyl-CoA => 5-Methylhex-4-enoyl-CoA. 7-Methyl-3-oxo-6-octenoyl-CoA + CoA <=> 5-Methylhex-4-enoyl-CoA + Acetyl-CoA (R08091, EC 2.3.1.16). Catalysed by acetyl-CoA acyltransferase: SMALA_5889.
  (2E)-5-Methylhexa-2,4-dienoyl-CoA => 3-Hydroxy-5-methylhex-4-enoyl-CoA. (2E)-5-Methylhexa-2,4-dienoyl-CoA + H2O <=> 3-Hydroxy-5-methylhex-4-enoyl-CoA (R08093, EC 4.2.1.17). Catalysed by enoyl-CoA hydratase: SMALA_7393, SMALA_0722, SMALA_1309, SMALA_0595, SMALA_3404, SMALA_7143, SMALA_0831; 3-hydroxyacyl-CoA dehydrogenase / enoyl-CoA hydratase / 3-hydroxybutyryl-CoA epimerase: SMALA_6310.
  3-Hydroxy-5-methylhex-4-enoyl-CoA => 5-Methyl-3-oxo-4-hexenoyl-CoA. 3-Hydroxy-5-methylhex-4-enoyl-CoA + NAD+ <=> 5-Methyl-3-oxo-4-hexenoyl-CoA + NADH + H+ (R08094, EC 1.1.1.35). Catalysed by 3-hydroxyacyl-CoA dehydrogenase / enoyl-CoA hydratase / 3-hydroxybutyryl-CoA epimerase: SMALA_6310.
  5-Methyl-3-oxo-4-hexenoyl-CoA => 3-Methylcrotonyl-CoA. 5-Methyl-3-oxo-4-hexenoyl-CoA + CoA <=> 3-Methylcrotonyl-CoA + Acetyl-CoA (R08095, EC 2.3.1.16). Catalysed by acetyl-CoA acyltransferase: SMALA_5889.
  Nerol => cis-Citral. Nerol + NADP+ <=> cis-Citral + NADPH + H+ (R08083, EC 1.1.1.183). Catalysed by alcohol/geraniol dehydrogenase (NADP+): SMALA_3483.

[Compounds on the reference map, across all species]
3-(4-Methylpent-3-en-1-yl)pent-2-enedioyl-CoA; Geranial; Geraniol; Geranoyl-CoA; 3-Methylcrotonyl-CoA; 3-Hydroxy-3-(4-methylpent-3-en-1-yl)glutaryl-CoA; cis-Citral; (R)-(+)-Citronellal; beta-Citronellol; Nerol; (S)-(-)-Citronellal; (-)-Citronellol; Geranic acid; Citronellate; Citronellyl-CoA; trans-Geranyl-CoA; 7-Methyl-3-oxo-6-octenoyl-CoA; (2E)-5-Methylhexa-2,4-dienoyl-CoA; 3-Hydroxy-5-methylhex-4-enoyl-CoA; 5-Methylhex-4-enoyl-CoA; 5-Methyl-3-oxo-4-hexenoyl-CoA

This pathway is Geraniol degradation - Streptomyces malaysiensis subsp. malaysiensis DSM 4137.
KEGG pathway smal00281
Class: Metabolism > Metabolism of terpenoids and polyketides

[Related pathways]
  Valine, leucine and isoleucine degradation
